AGORA2 Streptococcus pneumoniae GA08780: Transport, extracellular
Organism: Streptococcus pneumoniae GA08780
142 reactions and 118 genes.

reaction | equation | compartment | EC | gene rule | PMID
4-aminobenzoic acid transport via proton symport | 4-Aminobenzoate [extracellular space] + proton [extracellular space] -> 4-Aminobenzoate [cytosol] + proton [cytosol] | several | - | - | -
Acetaldehyde Reversible Transport | Acetaldehyde [extracellular space] <-> Acetaldehyde [cytosol] | several | - | - | -
N-acetylglucosamine transport via proton symport irreversible | N-acetyl-D-glucosamine [extracellular space] + proton [extracellular space] -> N-acetyl-D-glucosamine [cytosol] + proton [cytosol] | several | - | - | -
N-Acetyl-D-glucosamine transport via PEP:Pyr PTS | N-acetyl-D-glucosamine [extracellular space] + Phosphoenolpyruvate [cytosol] -> N-acetyl-D-glucosamine 6-phosphate(2-) [cytosol] + Pyruvate [cytosol] | several | 2.7.1.69 | unknown gene and SPAR17_RS08880 and SPAR17_RS11295 and SPAR17_RS11295 | -
N-acetylneuraminic acid uptake via ABC transporter | N-acetylneuraminate [extracellular space] + ATP [cytosol] + Water [cytosol] -> N-acetylneuraminate [cytosol] + ADP [cytosol] + proton [cytosol] + hydrogenphosphate [cytosol] | several | - | - | -
acetate transporter | Acetate [extracellular space] <-> Acetate [cytosol] | several | - | - | -
adenine transport in via proton symport | Adenine [extracellular space] + proton [extracellular space] -> Adenine [cytosol] + proton [cytosol] | several | - | - | -
L-alanyl-L-aspartate transport via ABC system | L-alanyl-L-aspartate [extracellular space] + ATP [cytosol] + Water [cytosol] -> ADP [cytosol] + L-alanyl-L-aspartate [cytosol] + proton [cytosol] + hydrogenphosphate [cytosol] | several | - | SPAR17_RS12235 or SPAR17_RS12245 or SPAR17_RS12240 or (SPAR17_RS14680 or SPAR17_RS12255 or SPAR17_RS10375 or SPAR17_RS07320 or SPAR17_RS05140) | -
L-alanyl-L-glutamine transport via ABC system | L-alanyl-L-glutamine [extracellular space] + ATP [cytosol] + Water [cytosol] -> ADP [cytosol] + L-alanyl-L-glutamine [cytosol] + proton [cytosol] + hydrogenphosphate [cytosol] | several | - | SPAR17_RS12235 or SPAR17_RS12245 or SPAR17_RS12240 or (SPAR17_RS10375 or SPAR17_RS05140 or SPAR17_RS07320 or SPAR17_RS14680 or SPAR17_RS12255) | -
L-alanyl-L-glutamate transport via ABC system | L-alanyl-L-glutamate [extracellular space] + ATP [cytosol] + Water [cytosol] -> ADP [cytosol] + L-alanyl-L-glutamate [cytosol] + proton [cytosol] + hydrogenphosphate [cytosol] | several | - | SPAR17_RS12235 or SPAR17_RS12245 or SPAR17_RS12240 or (SPAR17_RS10375 or SPAR17_RS05140 or SPAR17_RS07320 or SPAR17_RS14680 or SPAR17_RS12255) | -
L-alanylglycine transport via ABC system | L-alanylglycine [extracellular space] + ATP [cytosol] + Water [cytosol] -> ADP [cytosol] + L-alanylglycine [cytosol] + proton [cytosol] + hydrogenphosphate [cytosol] | several | - | SPAR17_RS12235 or SPAR17_RS12245 or SPAR17_RS12240 or (SPAR17_RS14680 or SPAR17_RS12255 or SPAR17_RS05140 or SPAR17_RS07320 or SPAR17_RS10375) | -
L-alanyl-L-histidine transport via ABC system | L-alanyl-L-histidine [extracellular space] + ATP [cytosol] + Water [cytosol] -> ADP [cytosol] + L-alanyl-L-histidine [cytosol] + proton [cytosol] + hydrogenphosphate [cytosol] | several | - | SPAR17_RS12235 or SPAR17_RS12245 or SPAR17_RS12240 or (SPAR17_RS14680 or SPAR17_RS12255 or SPAR17_RS05140 or SPAR17_RS07320 or SPAR17_RS10375) | -
L-alanyl-L-leucine transport via ABC system | L-alanyl-L-leucine [extracellular space] + ATP [cytosol] + Water [cytosol] -> ADP [cytosol] + L-alanyl-L-leucine [cytosol] + proton [cytosol] + hydrogenphosphate [cytosol] | several | - | SPAR17_RS12235 or SPAR17_RS12245 or SPAR17_RS12240 or (SPAR17_RS07320 or SPAR17_RS05140 or SPAR17_RS10375 or SPAR17_RS12255 or SPAR17_RS14680) | -
L-alanyl-L-threonine transport via ABC system | L-alanyl-L-threonine [extracellular space] + ATP [cytosol] + Water [cytosol] -> ADP [cytosol] + L-alanyl-L-threonine [cytosol] + proton [cytosol] + hydrogenphosphate [cytosol] | several | - | SPAR17_RS12235 or SPAR17_RS12245 or SPAR17_RS12240 or (SPAR17_RS14680 or SPAR17_RS12255 or SPAR17_RS10375 or SPAR17_RS05140 or SPAR17_RS07320) | -
L-Alanine Reversible Transport via Proton Symport | L-alanine [extracellular space] + proton [extracellular space] <-> L-alanine [cytosol] + proton [cytosol] | several | - | - | -
arbutin transport via PEP:Pyr PTS | Arbutin [extracellular space] + Phosphoenolpyruvate [cytosol] -> Arbutin 6-phosphate [cytosol] + Pyruvate [cytosol] | several | - | SPAR17_RS08880 and unknown gene and SPAR17_RS06065 and SPAR17_RS06065 and SPAR17_RS06065 | -
L-arabinose transport via ABC system | L-arabinose [extracellular space] + ATP [cytosol] + Water [cytosol] -> ADP [cytosol] + L-arabinose [cytosol] + proton [cytosol] + hydrogenphosphate [cytosol] | several | 3.6.3.17 | ((SPAR17_RS12280 or SPAR17_RS03815) and (SPAR17_RS12275 or SPAR17_RS11780) and SPAR17_RS12285) or SPAR17_RS10870 | -
L-arginine transport via ABC system | L-arginine [extracellular space] + ATP [cytosol] + Water [cytosol] -> ADP [cytosol] + L-arginine [cytosol] + proton [cytosol] + hydrogenphosphate [cytosol] | several | 3.6.3.21 | 760758.3.423_30.peg | -
Y+Lat2 Utilized Transport | L-arginine [extracellular space] + Ornithine [cytosol] <-> L-arginine [cytosol] + Ornithine [extracellular space] | several | - | 760758.3.2108.peg | -
L arginine transport in via proton symport | L-arginine [extracellular space] + proton [extracellular space] -> L-arginine [cytosol] + proton [cytosol] | several | - | - | -
L-asparagine reversible transport via proton symport | L-asparagine [extracellular space] + proton [extracellular space] <-> L-asparagine [cytosol] + proton [cytosol] | several | - | - | -
L-aspartate reversible transport via proton symport | L-aspartate [extracellular space] + proton [extracellular space] <-> L-aspartate [cytosol] + proton [cytosol] | several | - | - | -
Calcium transport via proton antiport, irreversible | calcium(2+) [extracellular space] + proton [cytosol] -> calcium(2+) [cytosol] + proton [extracellular space] | several | - | - | -
cadmium transport out via ABC system | ATP [cytosol] + Cadmium [cytosol] + Water [cytosol] -> ADP [cytosol] + Cadmium [extracellular space] + proton [cytosol] + hydrogenphosphate [cytosol] | several | 3.6.3.3, 3.6.3.46 | SPAR17_RS06710 or SPAR17_RS13560 | -
cadmium transport out via antiport, reversible | Cadmium [cytosol] + proton [extracellular space] + potassium [extracellular space] <-> Cadmium [extracellular space] + proton [cytosol] + potassium [cytosol] | several | - | SPAR17_RS12085 | -
potassium transport via uniport reversible (facilitated diffusion) | potassium [extracellular space] <-> potassium [cytosol] | several | - | - | -
potassium proton antiporter irreversible | proton [extracellular space] + potassium [cytosol] -> proton [cytosol] + potassium [extracellular space] | several | - | (SPAR17_RS05625 or SPAR17_RS03760) or (SPAR17_RS05630 or SPAR17_RS03765) | -
Zinc transport out via antiport | proton [extracellular space] + potassium [extracellular space] + Zinc [cytosol] <-> proton [cytosol] + potassium [cytosol] + Zinc [extracellular space] | several | - | SPAR17_RS12085 | -
zinc transport via ABC system | ATP [cytosol] + Water [cytosol] + Zinc [extracellular space] -> ADP [cytosol] + proton [cytosol] + hydrogenphosphate [cytosol] + Zinc [cytosol] | several | 3.6.3.5 | SPAR17_RS13910 and unknown gene and SPAR17_RS13905 | -
cellobiose transport via PEPPyr PTS | cellobiose [extracellular space] + Phosphoenolpyruvate [cytosol] -> 6-Phospho-beta-D-glucosyl-(1,4)-D-glucose [cytosol] + Pyruvate [cytosol] | several | - | ((SPAR17_RS04635 or SPAR17_RS11850 or SPAR17_RS13095) and (SPAR17_RS11845 or SPAR17_RS04645 or SPAR17_RS05600 or SPAR17_RS13085 or SPAR17_RS11865)) or (SPAR17_RS11855 or SPAR17_RS04640 or SPAR17_RS13090) | -
L-cysteinylglycine transport via ABC system | ATP [cytosol] + L-cysteinylglycine [extracellular space] + Water [cytosol] -> ADP [cytosol] + L-cysteinylglycine [cytosol] + proton [cytosol] + hydrogenphosphate [cytosol] | several | - | SPAR17_RS12235 or SPAR17_RS12245 or SPAR17_RS12240 or (SPAR17_RS05140 or SPAR17_RS07320 or SPAR17_RS10375 or SPAR17_RS14680 or SPAR17_RS12255) | -
CO2 Transporter via Diffusion | Carbon dioxide [extracellular space] <-> Carbon dioxide [cytosol] | several | - | - | -
cobalt transport in/out via permease (no H+) | Co2+ [cytosol] <-> Co2+ [extracellular space] | several | - | SPAR17_RS04330 or SPAR17_RS11635 | -
L-cysteine transport via ABC system | ATP [cytosol] + L-cysteine [extracellular space] + Water [cytosol] -> ADP [cytosol] + L-cysteine [cytosol] + proton [cytosol] + hydrogenphosphate [cytosol] | several | 3.6.3.21 | 760758.3.148_19.peg or 760758.3.582_19.peg | -
M-diaminopimelic acid ABC transport | meso-2,6-Diaminoheptanedioate [extracellular space] + ATP [cytosol] + Water [cytosol] -> meso-2,6-Diaminoheptanedioate [cytosol] + ADP [cytosol] + proton [cytosol] + hydrogenphosphate [cytosol] | several | - | - | -
Gemcitabine (2,2-difluorodeoxycytidine) Purine nucleoside ABC transporter | ATP [cytosol] + Gemcitabine [extracellular space] + Water [cytosol] -> ADP [cytosol] + Gemcitabine [cytosol] + proton [cytosol] + hydrogenphosphate [cytosol] | several | - | 760758.3.797_22.peg or 760758.3.798_23.peg or 760758.3.799_24.peg or 760758.3.800_25.peg | -
2,2-Difluorodeoxyuridine export | 2,2-Difluorodeoxyuridine [cytosol] -> 2,2-Difluorodeoxyuridine [extracellular space] | several | - | 760758.3.797_22.peg or 760758.3.798_23.peg or 760758.3.799_24.peg or 760758.3.800_25.peg | -
ethanol reversible transport via proton symport | Ethanol [extracellular space] + proton [extracellular space] <-> Ethanol [cytosol] + proton [cytosol] | several | - | - | -
iron (II) transport via ABC system | ATP [cytosol] + Fe2+ [extracellular space] + Water [cytosol] -> ADP [cytosol] + Fe2+ [cytosol] + proton [cytosol] + hydrogenphosphate [cytosol] | several | - | - | -
iron (III) transport via ABC system | ATP [cytosol] + Fe3+ [extracellular space] + Water [cytosol] -> ADP [cytosol] + Fe3+ [cytosol] + proton [cytosol] + hydrogenphosphate [cytosol] | several | 3.6.3.30 | - | -
Folate Transport by ABCa11 | ATP [cytosol] + Folate [cytosol] + Water [cytosol] -> ADP [cytosol] + Folate [extracellular space] + proton [cytosol] + hydrogenphosphate [cytosol] | several | - | 760758.3.2176_27.peg or 760758.3.2177_27.peg | -
formate transport via diffusion | Formate [extracellular space] <-> Formate [cytosol] | several | - | - | -
D-fructose transport via PEP:Pyr PTS | D-Fructose [extracellular space] + Phosphoenolpyruvate [cytosol] -> D-Fructose 1-phosphate [cytosol] + Pyruvate [cytosol] | several | - | SPAR17_RS07435 and SPAR17_RS07435 and SPAR17_RS07435 and SPAR17_RS08880 and unknown gene | -
Transport of D-Fructose via Uniport | D-Fructose [extracellular space] <-> D-Fructose [cytosol] | several | - | - | -
Galactitol transport via PEP:Pyr PTS | galactitol [extracellular space] + Phosphoenolpyruvate [cytosol] -> Galactitol 1-phosphate [cytosol] + Pyruvate [cytosol] | several | - | unknown genes and SPAR17_RS08880 and unknown gene | -
D-galactose transport via ABC system | ATP [cytosol] + D-Galactose [extracellular space] + Water [cytosol] -> ADP [cytosol] + D-Galactose [cytosol] + proton [cytosol] + hydrogenphosphate [cytosol] | several | 3.6.3.17 | - | -
D-glucosamine transport via PEP:Pyr PTS | D-Glucosamine [extracellular space] + Phosphoenolpyruvate [cytosol] -> D-Glucosamine 6-phosphate [cytosol] + Pyruvate [cytosol] | several | - | unknown gene and SPAR17_RS08880 | -
Glycoaldehydye reversible transport | glycolaldehyde [extracellular space] <-> glycolaldehyde [cytosol] | several | - | - | -
glucuronate transport in via proton symport | D-glucuronate [extracellular space] + proton [extracellular space] <-> D-glucuronate [cytosol] + proton [cytosol] | several | - | - | -
D-glucose transport via ABC system | ATP [cytosol] + D-glucose [extracellular space] + Water [cytosol] -> ADP [cytosol] + D-glucose [cytosol] + proton [cytosol] + hydrogenphosphate [cytosol] | several | 3.6.3.17 | ((SPAR17_RS11780 or SPAR17_RS12275) and (SPAR17_RS03815 or SPAR17_RS12280) and SPAR17_RS12285) or SPAR17_RS10870 | -
D-glucose transport via PEP:Pyr PTS | D-glucose [extracellular space] + Phosphoenolpyruvate [cytosol] -> D-Glucose 6-phosphate [cytosol] + Pyruvate [cytosol] | several | - | unknown genes and SPAR17_RS08880 and unknown gene) or (SPAR17_RS06850 and SPAR17_RS06850) | -
L-glutamate transport via proton symport, reversible | L-glutamate [extracellular space] + proton [extracellular space] <-> L-glutamate [cytosol] + proton [cytosol] | several | - | - | -
Glycyl-L-asparagine transport via ABC system | ATP [cytosol] + Glycyl-L-asparagine [extracellular space] + Water [cytosol] -> ADP [cytosol] + Glycyl-L-asparagine [cytosol] + proton [cytosol] + hydrogenphosphate [cytosol] | several | - | SPAR17_RS12235 or SPAR17_RS12245 or SPAR17_RS12240 or (SPAR17_RS07320 or SPAR17_RS05140 or SPAR17_RS10375 or SPAR17_RS14680 or SPAR17_RS12255) | -
Glycyl-L-aspartate transport via ABC system | ATP [cytosol] + Glycyl-L-aspartate [extracellular space] + Water [cytosol] -> ADP [cytosol] + Glycyl-L-aspartate [cytosol] + proton [cytosol] + hydrogenphosphate [cytosol] | several | - | SPAR17_RS12235 or SPAR17_RS12245 or SPAR17_RS12240 or (SPAR17_RS07320 or SPAR17_RS05140 or SPAR17_RS10375 or SPAR17_RS14680 or SPAR17_RS12255) | -
Glycine betaine transport via ABC system | ATP [cytosol] + glycine betaine [extracellular space] + Water [cytosol] -> ADP [cytosol] + glycine betaine [cytosol] + proton [cytosol] + hydrogenphosphate [cytosol] | several | - | SPAR17_RS12105 or SPAR17_RS12100 | -
Gly-Cys ABC transporter | ATP [cytosol] + Gly-Cys [extracellular space] + Water [cytosol] -> ADP [cytosol] + Gly-Cys [cytosol] + proton [cytosol] + hydrogenphosphate [cytosol] | several | - | SPAR17_RS12235 or SPAR17_RS12245 or SPAR17_RS12240 or (SPAR17_RS14680 or SPAR17_RS12255 or SPAR17_RS05140 or SPAR17_RS07320 or SPAR17_RS10375) | -
Glycerol Transport via Channel | Glycerol [cytosol] <-> Glycerol [extracellular space] | several | - | SPAR17_RS13970 | -
Glycyl-L-glutamine transport via ABC system | ATP [cytosol] + Glycyl-L-glutamine [extracellular space] + Water [cytosol] -> ADP [cytosol] + Glycyl-L-glutamine [cytosol] + proton [cytosol] + hydrogenphosphate [cytosol] | several | - | SPAR17_RS12235 or SPAR17_RS12245 or SPAR17_RS12240 or (SPAR17_RS12255 or SPAR17_RS14680 or SPAR17_RS10375 or SPAR17_RS05140 or SPAR17_RS07320) | -
Glycyl-L-glutamate transport via ABC system | ATP [cytosol] + Glycyl-L-glutamate [extracellular space] + Water [cytosol] -> ADP [cytosol] + Glycyl-L-glutamate [cytosol] + proton [cytosol] + hydrogenphosphate [cytosol] | several | - | SPAR17_RS12235 or SPAR17_RS12245 or SPAR17_RS12240 or (SPAR17_RS10375 or SPAR17_RS07320 or SPAR17_RS05140 or SPAR17_RS14680 or SPAR17_RS12255) | -
Transport of Glycylleucine by the Apical Pept1 Amino Acid Transporters | Glycylleucine [extracellular space] + proton [extracellular space] -> Glycylleucine [cytosol] + proton [cytosol] | several | - | SPAR17_RS12235 or SPAR17_RS12245 or SPAR17_RS12240 or (SPAR17_RS14680 or SPAR17_RS12255 or SPAR17_RS07320 or SPAR17_RS05140 or SPAR17_RS10375) | -
Glycyl-L-methionine transport via ABC system | ATP [cytosol] + Glycyl-L-methionine [extracellular space] + Water [cytosol] -> ADP [cytosol] + Glycyl-L-methionine [cytosol] + proton [cytosol] + hydrogenphosphate [cytosol] | several | - | SPAR17_RS12235 or SPAR17_RS12245 or SPAR17_RS12240 or (SPAR17_RS07320 or SPAR17_RS05140 or SPAR17_RS10375 or SPAR17_RS12255 or SPAR17_RS14680) | -
Glycyl-L-phenylalanine transport via ABC system | ATP [cytosol] + Glycylphenylalanine [extracellular space] + Water [cytosol] -> ADP [cytosol] + Glycylphenylalanine [cytosol] + proton [cytosol] + hydrogenphosphate [cytosol] | several | - | SPAR17_RS12235 or SPAR17_RS12245 or SPAR17_RS12240 or (SPAR17_RS14680 or SPAR17_RS12255 or SPAR17_RS10375 or SPAR17_RS07320 or SPAR17_RS05140) | -
Glycyl-L-proline transport via ABC system | ATP [cytosol] + Glycylproline [extracellular space] + Water [cytosol] -> ADP [cytosol] + Glycylproline [cytosol] + proton [cytosol] + hydrogenphosphate [cytosol] | several | - | SPAR17_RS12235 or SPAR17_RS12245 or SPAR17_RS12240 or (SPAR17_RS10375 or SPAR17_RS05140 or SPAR17_RS07320 or SPAR17_RS14680 or SPAR17_RS12255) | -
Glycyl-L-tyrosine transport via ABC system | ATP [cytosol] + Glycyl-L-tyrosine [extracellular space] + Water [cytosol] -> ADP [cytosol] + Glycyl-L-tyrosine [cytosol] + proton [cytosol] + hydrogenphosphate [cytosol] | several | - | SPAR17_RS12235 or SPAR17_RS12245 or SPAR17_RS12240 or (SPAR17_RS12255 or SPAR17_RS14680 or SPAR17_RS05140 or SPAR17_RS07320 or SPAR17_RS10375) | -
H2O Transport via Diffusion | Water [extracellular space] <-> Water [cytosol] | several | - | - | -
Heme transport via ABC system | ATP [cytosol] + Water [cytosol] + Protoheme [extracellular space] -> ADP [cytosol] + proton [cytosol] + Protoheme [cytosol] + hydrogenphosphate [cytosol] | several | 3.6.3.41 | - | -
Mercury (Hg+2) ABC transporter | ATP [cytosol] + Water [cytosol] + Hg2+ [cytosol] -> ADP [cytosol] + proton [cytosol] + Hg2+ [extracellular space] + hydrogenphosphate [cytosol] | several | - | SPAR17_RS13560 or SPAR17_RS06710 | -
L-histidine reversible transport via proton symport | proton [extracellular space] + L-histidine [extracellular space] <-> proton [cytosol] + L-histidine [cytosol] | several | - | - | -
Hydroxymethylpyrimidine transport via ABC | 4-Amino-5-hydroxymethyl-2-methylpyrimidine [extracellular space] + ATP [cytosol] + Water [cytosol] -> 4-Amino-5-hydroxymethyl-2-methylpyrimidine [cytosol] + ADP [cytosol] + proton [cytosol] + hydrogenphosphate [cytosol] | several | - | 760758.3.672_26.peg or 760758.3.673_29.peg or 760758.3.674_28.peg | -
L-isoleucine transport via ABC system | ATP [cytosol] + Water [cytosol] + L-isoleucine [extracellular space] -> ADP [cytosol] + proton [cytosol] + L-isoleucine [cytosol] + hydrogenphosphate [cytosol] | several | - | 760758.3.700_22.peg or 760758.3.702_23.peg or 760758.3.703_26.peg or 760758.3.704_25.peg or 760758.3.705_24.peg | -
Transport of L-Isoleucine  via Diffusion | L-isoleucine [extracellular space] <-> L-isoleucine [cytosol] | several | - | 760758.3.146_29.peg | -
L isoleucine transport in via proton symport | proton [extracellular space] + L-isoleucine [extracellular space] -> proton [cytosol] + L-isoleucine [cytosol] | several | - | SPAR17_RS06270 | -
Transport of L-Isoleucine  via Sodium Symport | L-isoleucine [extracellular space] + Sodium [extracellular space] -> L-isoleucine [cytosol] + Sodium [cytosol] | several | - | 760758.3.589_27.peg | -
Inulin import through ABC transport system | ATP [cytosol] + Water [cytosol] + Chicory inulin [extracellular space] -> ADP [cytosol] + proton [cytosol] + Chicory inulin [cytosol] + hydrogenphosphate [cytosol] | several | - | - | -
Lactose transport via PEP:Pyr PTS | Lactose [extracellular space] + Phosphoenolpyruvate [cytosol] -> Lactose 6-phosphate [cytosol] + Pyruvate [cytosol] | several | 2.8.3.1 | (SPAR17_RS08920 or SPAR17_RS05620) or (SPAR17_RS05610 or SPAR17_RS08925) or (SPAR17_RS08920 or SPAR17_RS05620) | -
L-leucine transport via ABC system | ATP [cytosol] + Water [cytosol] + L-leucine [extracellular space] -> ADP [cytosol] + proton [cytosol] + L-leucine [cytosol] + hydrogenphosphate [cytosol] | several | - | 760758.3.700_22.peg or 760758.3.702_23.peg or 760758.3.703_26.peg or 760758.3.704_25.peg or 760758.3.705_24.peg | -
L-leucine reversible transport via proton symport | proton [extracellular space] + L-leucine [extracellular space] <-> proton [cytosol] + L-leucine [cytosol] | several | - | SPAR17_RS06270 | -
Transport of L-Leucine via Sodium Symport | L-leucine [extracellular space] + Sodium [extracellular space] -> L-leucine [cytosol] + Sodium [cytosol] | several | - | 760758.3.589_27.peg | -
L-lysine reversible transport via proton symport | proton [extracellular space] + L-lysine [extracellular space] <-> proton [cytosol] + L-lysine [cytosol] | several | - | 760758.3.422_23.peg | -
L-Lactate Reversible Transport via Proton Symport | proton [extracellular space] + L-lactate [extracellular space] <-> proton [cytosol] + L-lactate [cytosol] | several | - | - | -
maltohexaose transport via ABC system | ATP [cytosol] + Water [cytosol] + Maltohexaose [extracellular space] -> ADP [cytosol] + proton [cytosol] + Maltohexaose [cytosol] + hydrogenphosphate [cytosol] | several | - | SPAR17_RS13605 or SPAR17_RS13610 or SPAR17_RS13600 | -
Maltotriose transport via ABC system | ATP [cytosol] + Water [cytosol] + maltotriose [extracellular space] -> ADP [cytosol] + proton [cytosol] + maltotriose [cytosol] + hydrogenphosphate [cytosol] | several | 3.6.3 | unknown gene and SPAR17_RS13605 and SPAR17_RS13600 and SPAR17_RS13610 | -
maltose transport via ABC system | ATP [cytosol] + Water [cytosol] + Maltose [extracellular space] -> ADP [cytosol] + proton [cytosol] + Maltose [cytosol] + hydrogenphosphate [cytosol] | several | 3.6.3.19 | (SPAR17_RS12285 and (SPAR17_RS11780 or SPAR17_RS12275) and (SPAR17_RS03815 or SPAR17_RS12280)) or SPAR17_RS10870 or (SPAR17_RS13600 and SPAR17_RS13605 and SPAR17_RS13610) | -
maltose transport via PEP:Pyr PTS | Maltose [extracellular space] + Phosphoenolpyruvate [cytosol] -> Maltose 6-phosphate [cytosol] + Pyruvate [cytosol] | several | - | unknown gene and SPAR17_RS08880 and SPAR17_RS06850 and SPAR17_RS06850 | -
mannotriose transport via ABC transporter | ATP [cytosol] + Water [cytosol] + mannotriose (beta-1,4) [extracellular space] -> ADP [cytosol] + proton [cytosol] + mannotriose (beta-1,4) [cytosol] + hydrogenphosphate [cytosol] | several | - | - | -
D-mannose transport via PEP:Pyr PTS | D-Mannose [extracellular space] + Phosphoenolpyruvate [cytosol] -> D-Mannose 6-phosphate [cytosol] + Pyruvate [cytosol] | several | - | (SPAR17_RS04800 or SPAR17_RS13860) or ((SPAR17_RS13865 or SPAR17_RS04805) and SPAR17_RS04810 and SPAR17_RS04810 and unknown gene and SPAR17_RS08880) | -
L-methionyl-L-alanine transport via ABC system | ATP [cytosol] + Water [cytosol] + L-methionyl-L-alanine [extracellular space] -> ADP [cytosol] + proton [cytosol] + L-methionyl-L-alanine [cytosol] + hydrogenphosphate [cytosol] | several | - | SPAR17_RS12235 or SPAR17_RS12245 or SPAR17_RS12240 or (SPAR17_RS12255 or SPAR17_RS14680 or SPAR17_RS10375 or SPAR17_RS05140 or SPAR17_RS07320) | -
D-methionine transport via ABC system | ATP [cytosol] + Water [cytosol] + D-Methionine [extracellular space] -> ADP [cytosol] + proton [cytosol] + D-Methionine [cytosol] + hydrogenphosphate [cytosol] | several | - | SPAR17_RS04175 and unknown gene and SPAR17_RS04190 | -
L-methionine S-oxide transport via ABC system | ATP [cytosol] + Water [cytosol] + L-Methionine Sulfoxide [extracellular space] -> ADP [cytosol] + proton [cytosol] + L-Methionine Sulfoxide [cytosol] + hydrogenphosphate [cytosol] | several | - | SPAR17_RS04175 and unknown gene and SPAR17_RS04190 | -
L-methionine R-oxide transport via ABC system | ATP [cytosol] + Water [cytosol] + L-methionine-R-sulfoxide [extracellular space] -> ADP [cytosol] + proton [cytosol] + L-methionine-R-sulfoxide [cytosol] + hydrogenphosphate [cytosol] | several | - | SPAR17_RS04190 and unknown gene and SPAR17_RS04175 | -
L-methionine transport via ABC system | ATP [cytosol] + Water [cytosol] + L-methionine [extracellular space] -> ADP [cytosol] + proton [cytosol] + L-methionine [cytosol] + hydrogenphosphate [cytosol] | several | - | 760758.3.149_25.peg or 760758.3.152_24.peg or 760758.3.1837_23.peg or 760758.3.1909_23.peg or 760758.3.455_26.peg or 760758.3.457_27.peg or 760758.3.458_28.peg or 760758.3.649_23.peg | -
Menaquinone secretion (menaquinone 7) | Menaquinone 7 [extracellular space] -> Menaquinone 7 [cytosol] | several | - | - | -
mannitol transport via PEP:Pyr PTS | D-Mannitol [extracellular space] + Phosphoenolpyruvate [cytosol] -> D-Mannitol 1-phosphate [cytosol] + Pyruvate [cytosol] | several | - | unknown genes and SPAR17_RS08880 and unknown genes | -
manganese transport via ABC system | ATP [cytosol] + Water [cytosol] + Mn2+ [extracellular space] -> ADP [cytosol] + proton [cytosol] + Mn2+ [cytosol] + hydrogenphosphate [cytosol] | several | 3.6.3.35 | SPAR17_RS11130 and unknown gene and SPAR17_RS11120 and SPAR17_RS11125 | -
Nicotinic acid transport in via ABC transporter | ATP [cytosol] + Water [cytosol] + Nicotinate [extracellular space] -> ADP [cytosol] + proton [cytosol] + Nicotinate [cytosol] + hydrogenphosphate [cytosol] | several | - | 760758.3.1192.peg | -
Sodium Proton Antiporter (H:Na Is 1:1) | proton [extracellular space] + Sodium [cytosol] <-> proton [cytosol] + Sodium [extracellular space] | several | - | SPAR17_RS06400 or (SPAR17_RS06400 and unknown gene) | -
Nicotinamide transport by proton symport reversible | proton [cytosol] + Nicotinamide [cytosol] <-> proton [extracellular space] + Nicotinamide [extracellular space] | several | - | - | -
Transport of Ammonium ion | Ammonium [extracellular space] <-> Ammonium [cytosol] | several | 3.2.1.18 | - | -
NMN permease | NMN [extracellular space] -> NMN [cytosol] | several | - | 760758.3.1812_8.peg | -
O2 transport in via diffusion | O2 [extracellular space] -> O2 [cytosol] | several | - | - | -
Lead (Pb+2) ABC transporter | ATP [cytosol] + Water [cytosol] + Lead [cytosol] -> ADP [cytosol] + proton [cytosol] + Lead [extracellular space] + hydrogenphosphate [cytosol] | several | - | SPAR17_RS06710 or SPAR17_RS13560 | -
phosphate transport via ABC system | ATP [cytosol] + Water [cytosol] + hydrogenphosphate [extracellular space] -> ADP [cytosol] + proton [cytosol] + 2 hydrogenphosphate [cytosol] | several | 3.6.3.27 | (SPAR17_RS13485 or SPAR17_RS09790) and (SPAR17_RS09775 or SPAR17_RS09780 or SPAR17_RS13495) and (SPAR17_RS13490 or SPAR17_RS09785) and (SPAR17_RS13480 or SPAR17_RS0102970) | -
PIt7ir | 3 Sodium [extracellular space] + hydrogenphosphate [extracellular space] -> 3 Sodium [cytosol] + hydrogenphosphate [cytosol] | several | - | SPAR17_RS05695 | -
Pantothenate transport via ECF transporter | ATP [cytosol] + Water [cytosol] + (R)-Pantothenate [extracellular space] -> ADP [cytosol] + proton [cytosol] + hydrogenphosphate [cytosol] + (R)-Pantothenate [cytosol] | several | - | - | -
L-proline transport via ABC system | ATP [cytosol] + Water [cytosol] + L-proline [extracellular space] -> ADP [cytosol] + proton [cytosol] + hydrogenphosphate [cytosol] + L-proline [cytosol] | several | - | SPAR17_RS12105 or SPAR17_RS12100 | -
Putrescine-ABC transport | ATP [cytosol] + Water [cytosol] + Putrescine [extracellular space] -> ADP [cytosol] + proton [cytosol] + hydrogenphosphate [cytosol] + Putrescine [cytosol] | several | 3.6.3.31 | unknown gene and SPAR17_RS09730 and unknown genes and SPAR17_RS09735 and SPAR17_RS09725 and SPAR17_RS09740 | -
Pyridoxine transport via ECF transporter | ATP [cytosol] + Water [cytosol] + Pyridoxine [extracellular space] -> ADP [cytosol] + proton [cytosol] + hydrogenphosphate [cytosol] + Pyridoxine [cytosol] | several | - | 760758.3.1571_18.peg | -
Ubiquinone-8 uptake via ABC transporter | ATP [cytosol] + Water [cytosol] + Ubiquinone-8 [extracellular space] -> ADP [cytosol] + proton [cytosol] + hydrogenphosphate [cytosol] + Ubiquinone-8 [cytosol] | several | - | - | -
raffinose transport via ABC system (import) | ATP [cytosol] + Water [cytosol] + Raffinose [extracellular space] -> ADP [cytosol] + proton [cytosol] + hydrogenphosphate [cytosol] + Raffinose [cytosol] | several | - | - | -
riboflavin transport in via proton symport reversible | proton [extracellular space] + Riboflavin [extracellular space] <-> proton [cytosol] + Riboflavin [cytosol] | several | - | SPAR17_RS05665 | -
Riboflavin Transport (ATP Dependent) | ATP [cytosol] + Water [cytosol] + Riboflavin [extracellular space] -> ADP [cytosol] + proton [cytosol] + hydrogenphosphate [cytosol] + Riboflavin [cytosol] | several | - | 760758.3.460.peg | -
salicin transport via PEP:Pyr PTS | Phosphoenolpyruvate [cytosol] + Salicin [extracellular space] -> Pyruvate [cytosol] + Salicin 6-phosphate [cytosol] | several | - | SPAR17_RS06065 and SPAR17_RS06065 and SPAR17_RS06065 and unknown gene and SPAR17_RS08880 | -
D sorbitol transport via PEPPyr PTS | Phosphoenolpyruvate [cytosol] + D-glucitol [extracellular space] -> Pyruvate [cytosol] + D-Sorbitol 6-phosphate [cytosol] | several | - | SPAR17_RS08880 and unknown genes | -
sulfate transport in via proton symport | proton [extracellular space] + sulfate [extracellular space] <-> proton [cytosol] + sulfate [cytosol] | several | - | - | -
spermidine transport via ABC system | ATP [cytosol] + Water [cytosol] + Spermidine [extracellular space] -> ADP [cytosol] + proton [cytosol] + hydrogenphosphate [cytosol] + Spermidine [cytosol] | several | 3.6.3.31 | SPAR17_RS09725 and unknown gene and SPAR17_RS09735 and SPAR17_RS09740 and SPAR17_RS09730 and unknown genes | -
stachyose transport via ABC system (import) | ATP [cytosol] + Water [cytosol] + Stachyose [extracellular space] -> ADP [cytosol] + proton [cytosol] + hydrogenphosphate [cytosol] + Stachyose [cytosol] | several | - | - | -
succinate transport via proton symport | proton [extracellular space] + Succinate [extracellular space] <-> proton [cytosol] + Succinate [cytosol] | several | - | - | -
sucrose transport via PEP:Pyr PTS | Phosphoenolpyruvate [cytosol] + Sucrose [extracellular space] -> Pyruvate [cytosol] + Sucrose 6-phosphate [cytosol] | several | 2.7.1.69 | SPAR17_RS11490 and SPAR17_RS11490 and unknown gene and SPAR17_RS08880 | -
thiamine transport via ABC system | ATP [cytosol] + Water [cytosol] + Thiamin [extracellular space] -> ADP [cytosol] + proton [cytosol] + hydrogenphosphate [cytosol] + Thiamin [cytosol] | several | - | 760758.3.2153_25.peg or 760758.3.2154_43.peg or 760758.3.2155_44.peg | -
L-threonine reversible transport via proton symport | proton [extracellular space] + L-threonine [extracellular space] <-> proton [cytosol] + L-threonine [cytosol] | several | - | - | -
Trimethylamine N-oxide transport via proton symport, reversible | proton [extracellular space] + Trimethylamine N-oxide [extracellular space] <-> proton [cytosol] + Trimethylamine N-oxide [cytosol] | several | - | - | -
Trimethylamine transport via proton symport, reversible | proton [extracellular space] + trimethylamine [extracellular space] <-> proton [cytosol] + trimethylamine [cytosol] | several | - | - | -
trehalose transport via PEP:Pyr PTS | Phosphoenolpyruvate [cytosol] + Trehalose [extracellular space] -> Pyruvate [cytosol] + alpha,alpha-Trehalose 6-phosphate [cytosol] | several | 2.7.1.69 | SPAR17_RS12210 and SPAR17_RS08880 and unknown gene and SPAR17_RS12210 | -
uracil transport in via proton symport | proton [extracellular space] + uracil [extracellular space] -> proton [cytosol] + uracil [cytosol] | several | - | SPAR17_RS09380 | -
L-valine transport via ABC system | ATP [cytosol] + Water [cytosol] + L-valine [extracellular space] -> ADP [cytosol] + proton [cytosol] + hydrogenphosphate [cytosol] + L-valine [cytosol] | several | - | 760758.3.700_22.peg or 760758.3.702_23.peg or 760758.3.703_26.peg or 760758.3.704_25.peg or 760758.3.705_24.peg | -
L-Valine Transport via Diffusion (Extracellular to Cytosol) | L-valine [extracellular space] <-> L-valine [cytosol] | several | - | 760758.3.146_29.peg | -
L valine transport in via proton symport | proton [extracellular space] + L-valine [extracellular space] -> proton [cytosol] + L-valine [cytosol] | several | - | SPAR17_RS06270 | -
L-Valine Transport in via Sodium Symport | Sodium [extracellular space] + L-valine [extracellular space] -> Sodium [cytosol] + L-valine [cytosol] | several | - | 760758.3.589_27.peg | -
xanthine transport in via proton symport | proton [extracellular space] + Xanthine [extracellular space] -> proton [cytosol] + Xanthine [cytosol] | several | - | 760758.3.1801.peg | -
D-xylose transport via ABC system | ATP [cytosol] + Water [cytosol] + aldehydo-D-xylose [extracellular space] -> ADP [cytosol] + proton [cytosol] + hydrogenphosphate [cytosol] + aldehydo-D-xylose [cytosol] | several | - | - | -
Free Diffusion | formaldehyde [extracellular space] <-> formaldehyde [cytosol] | several | - | - | -
Major Facilitator(MFS) TCDB:2.A.1.14.6 | Chloride [extracellular space] <-> Chloride [cytosol] | several | - | - | -
7-Aminoclonazepam transport, reversible, hypothetical reaction | 7-Aminoclonazepam [extracellular space] <-> 7-Aminoclonazepam [cytosol] | several | - | - | -
7-Amino Nitrozepam transport, reversible, hypothetical reaction | 7-Amino Nitrozepam [extracellular space] <-> 7-Amino Nitrozepam [cytosol] | several | - | - | -
Chloramphenicol transport, reversible, hypothetical reaction | Chloramphenicol [extracellular space] <-> Chloramphenicol [cytosol] | several | - | - | -
Clonazepam transport, reversible, hypothetical reaction | Clonazepam [extracellular space] <-> Clonazepam [cytosol] | several | - | - | -
Nitrosochloramphenicol transport, reversible, hypothetical reaction | Nitrosochloramphenicol [extracellular space] <-> Nitrosochloramphenicol [cytosol] | several | - | - | -
Nitrazepam transport, reversible, hypothetical reaction | Nitrazepam, Benzalin, Neozepam [extracellular space] <-> Nitrazepam, Benzalin, Neozepam [cytosol] | several | - | - | -
Copper transport via ABC system | ATP [cytosol] + Cu2+ [extracellular space] + Water [cytosol] -> ADP [cytosol] + Cu2+ [cytosol] + proton [cytosol] + hydrogenphosphate [cytosol] | several | 3.6.3.4 | SPAR17_RS06710 or SPAR17_RS13560 | -
Copper export via ATPase | ATP [cytosol] + Cu2+ [cytosol] + Water [cytosol] -> ADP [cytosol] + Cu2+ [extracellular space] + proton [cytosol] + hydrogenphosphate [cytosol] | several | 3.6.3, 3.6.3.4 | SPAR17_RS06710 or SPAR17_RS13560 | -
magnesium transport via ABC system | ATP [cytosol] + Water [cytosol] + magnesium [extracellular space] -> ADP [cytosol] + proton [cytosol] + magnesium [cytosol] + hydrogenphosphate [cytosol] | several | 3.6.3.2 | - | -
magnesium transport in/out via permease (no H+) | magnesium [cytosol] <-> magnesium [extracellular space] | several | - | SPAR17_RS04330 or SPAR17_RS11635 | -